One subsystem of AGORA 1.03 Staphylococcus lugdunensis HKU09-01, a genome-scale metabolic model of Staphylococcus lugdunensis HKU09-01: 7 reactions and 6 genes.

- H2O + O-Phospho-4-hydroxy-L-threonine → 4-Hydroxy-L-threonine + phosphate in the cytosol. 4-Hydroxy-L-threonine synthase (EC 4.2.3, 4.2.3.1), encoded by g.3016.peg.411.
- D-Erythrose 4-phosphate + H2O + NAD+ ⇌ 4-Phospho-D-erythronate + 2 H+ + NADH in the cytosol. Erythrose 4-phosphate dehydrogenase (EC 1.2.1.72), encoded by 698737.3.peg.1994.
- 4-Phospho-D-erythronate + NAD+ ⇌ H+ + NADH + 2-Oxo-3-hydroxy-4-phosphobutanoate in the cytosol. Erythronate 4-phosphate (4per) dehydrogenase (EC 1.1.1.290), encoded by 698737.3.peg.1145.
- Glyceraldehyde 3-phosphate + L-glutamine + D-ribulose 5-phosphate(2-) → L-glutamate(1-) + 3 H2O + H+ + phosphate + Pyridoxal 5-phosphate in the cytosol. Pyridoxine biosynthesis glutamine amidotransferase, encoded by 698737.3.peg.2314.
- ATP + Pyridoxamine → ADP + H+ + Pyridoxamine 5-phosphate in the cytosol. Pyridoxamine Kinase (EC 2.7.1.35), encoded by g.3016.peg.878.
- ATP + Pyridoxal → ADP + H+ + Pyridoxal 5-phosphate in the cytosol. Pyridoxal Kinase (EC 2.7.1.35), encoded by 698737.3.peg.2252.
- ATP + Pyridoxine → ADP + H+ + Pyridoxine 5-phosphate in the cytosol. Pyridoxine Kinase (EC 2.7.1.35), encoded by g.3016.peg.878.

Genes: g.3016.peg.411, 698737.3.peg.1994, 698737.3.peg.1145, 698737.3.peg.2314, g.3016.peg.878, 698737.3.peg.2252

Subsystem: Vitamin B6 metabolism